Porphyrin and chlorophyll metabolism in Clostridium difficile (strain CD196)
Subsystem of Path2Models BMID000000140775, a genome-scale metabolic model of Clostridium difficile (strain CD196). It holds 44 reactions and 46 genes.
The model assigns no subsystems; reactions are grouped by the KEGG pathway of their KEGG reaction, so a group may be only a fragment of its pathway. Arrows are two-way because the pipeline did not curate directions.

1. Uroporphyrinogen I carboxy-lyase, EC 4.1.1.37
   4 H(+) + uroporphyrinogen I ⇌ 4 CO(2) + coproporphyrinogen I  (intracellular)
   Genes: CD196_1655

2. coproporphyrinogen-III:S-adenosyl-L-methionine oxidoreductase(decarboxylating), EC 1.3.99.22
   2 CO(2) + 2 5'-deoxyadenosine + protoporphyrinogen(2-) + 2 L-methionine zwitterion ⇌ 2 S-adenosyl-L-methionine + coproporphyrinogen III(4-)  (intracellular)
   Genes: CD196_2310 or CD196_2583 or MetaCyc_GJED_2397_MONOMER or MetaCyc_GJED_2673_MONOMER

3. S-adenosyl-L-methionine:uroporphyrin-III C-methyltransferase, EC 2.1.1.107
   H(+) + 2 S-adenosyl-L-homocysteine + dihydrosirohydrochlorin ⇌ 2 S-adenosyl-L-methionine + uroporphyrinogen III(8-)  (intracellular)
   Genes: CD196_3196

4. R05809, EC 2.1.1.131
   S-adenosyl-L-homocysteine + cobalt-precorrin 4 ⇌ S-adenosyl-L-methionine + cobalt-precorrin 3  (intracellular)
   Genes: CD196_3200

5. cobalt-precorrin-4 methyltransferase, EC 2.1.1.133
   H(+) + S-adenosyl-L-homocysteine + cobalt-precorrin 5 ⇌ S-adenosyl-L-methionine + cobalt-precorrin 4  (intracellular)
   Genes: CD196_3202

6. R07774, EC 2.1.1.-
   CO(2) + S-adenosyl-L-homocysteine + cobalt-precorrin-7 ⇌ S-adenosyl-L-methionine + cobalt-dihydro-precorrin 6  (intracellular)
   Genes: CD196_3204

7. S-adenosyl-L-methionine:precorrin-7 C15-methyltransferase (C-12-decarboxylating), EC 2.1.1.196
   H(+) + S-adenosyl-L-homocysteine + cobalt-precorrin-8X ⇌ S-adenosyl-L-methionine + cobalt-precorrin-7  (intracellular)
   Genes: CD196_3203

8. S-adenosyl-L-methionine:precorrin-3B C17-methyltransferase, EC 2.1.1.131
   2 H(+) + precorrin-4(8-) + S-adenosyl-L-homocysteine ⇌ precorrin-3B(7-) + S-adenosyl-L-methionine  (intracellular)
   Genes: CD196_3200

9. S-adenosyl-L-methionine:precorrin-4 C11 methyltransferase, EC 2.1.1.133
   H(+) + precorrin-5(8-) + S-adenosyl-L-homocysteine ⇌ precorrin-4(8-) + S-adenosyl-L-methionine  (intracellular)
   Genes: CD196_3202 or MetaCyc_GJED_3296_MONOMER

10. S-adenosyl-L-methionine:cobalt-precorrin-5B (C1)-methyltransferase, EC 2.1.1.195
   2 H(+) + S-adenosyl-L-homocysteine + cobalt-precorrin-6A ⇌ S-adenosyl-L-methionine + Cobalt-precorrin 5B  (intracellular)
   Genes: CD196_3205

11. cobalt-precorrin 5A acylhydrolase, EC 3.7.1.12
   H(+) + acetaldehyde + Cobalt-precorrin 5B ⇌ 2 H(+) + H2O + cobalt-precorrin 5  (intracellular)
   Genes: CD196_3201

12. R05812, EC 1.3.1.54
   H(+) + cobalt-precorrin-6A + NADPH ⇌ NADP(+) + cobalt-dihydro-precorrin 6  (intracellular)
   Genes: CD196_3199

13. precorrin-6Y:NADP+ oxidoreductase, EC 1.3.1.54
   H(+) + H(+) + precorrin-6A + NADPH ⇌ NADP(+) + precorrin-6B  (intracellular)
   Genes: CD196_3199

14. Uroporphyrinogen-III carboxy-lyase, EC 4.1.1.37
   4 H(+) + uroporphyrinogen III(8-) ⇌ 4 CO(2) + coproporphyrinogen III(4-)  (intracellular)
   Genes: CD196_1655 or MetaCyc_GJED_1741_MONOMER

15. L-threonine-O-3-phosphate carboxy-lyase, EC 4.1.1.81
   H(+) + O-phosphonato-L-threonine(2-) ⇌ CO(2) + (R)-1-ammoniopropan-2-yl phosphate(1-)  (intracellular)
   Genes: CD196_2533 or CD196_3208

16. adenosylcobyric acid:(R)-1-aminopropan-2-yl phosphate ligase, EC 6.3.1.10
   H(+) + ADP + adenosylcobinamide phosphate(1-) + phosphate ⇌ (R)-1-ammoniopropan-2-yl phosphate(1-) + ATP + adenosylcobyrate  (intracellular)
   Genes: CD196_3209 or MetaCyc_GJED_3303_MONOMER

17. R05225, EC 6.3.5.10
   4 H(+) + 4 ADP + adenosylcobyrate + 4 L-glutamate + 4 phosphate ⇌ adenosylcob(III)yrinate a,c-diamide + 4 H2O + 4 ATP + 4 L-glutamine zwitterion  (intracellular)
   Genes: CD196_3211 or MetaCyc_GJED_3305_MONOMER

18. R05224, EC 6.3.5.9
   2 H2O + 2 ATP + 2 L-glutamine zwitterion + hydrogenobyrinate ⇌ 2 H(+) + 2 ADP + 2 L-glutamate + 2 phosphate + hydrogenobyrinate a,c-diamide  (intracellular)
   Genes: CD196_3210 or MetaCyc_GJED_3304_MONOMER

19. cobyrinate:L-glutamine amido-ligase (ADP-forming), EC 6.3.5.11
   2 H(+) + 2 ADP + 2 L-glutamate + 2 phosphate + cob(II)yrinic acid a,c diamide(4-) ⇌ cob(II)yrinate(6-) + 2 H2O + 2 ATP + 2 L-glutamine zwitterion  (intracellular)
   Genes: CD196_3210

20. R05814, EC 5.4.1.2
   cob(II)yrinate(6-) ⇌ cobalt-precorrin-8X  (intracellular)
   Genes: CD196_3206

21. L-glutamate:tRNA(Glu) ligase (AMP-forming), EC 6.1.1.17, 6.1.1.24
   ATP + L-glutamate + tRNA(Glu) ⇌ diphosphate(3-) + AMP + L-glutamyl-tRNA(Glu)  (intracellular)
   Genes: CD196_0052 or MetaCyc_GJED_102_MONOMER

22. R05222, EC 2.7.7.62
   H(+) + GTP + adenosylcobinamide phosphate(1-) ⇌ diphosphate(3-) + adenosylcobinamide-GDP  (intracellular)
   Genes: CD196_3214 or MetaCyc_GJED_3308_MONOMER

23. R05223, EC 2.7.8.26
   H(+) + GMP(3-) + adenosylcobalamin ⇌ adenosylcobinamide-GDP + alpha-ribazole  (intracellular)
   Genes: CD196_3213 or MetaCyc_GJED_3307_MONOMER

24. R04594, EC 3.1.3.73
   alpha-ribazole + phosphate ⇌ alpha-ribazole 5'-phosphate(2-) + H2O  (intracellular)
   Genes: CD196_3212 or MetaCyc_GJED_3306_MONOMER

25. Nicotinate-nucleotide:dimethylbenzimidazole phospho-D-ribosyltransferase, EC 2.4.2.21
   H(+) + alpha-ribazole 5'-phosphate(2-) + nicotinate ⇌ 5,6-dimethylbenzimidazole + nicotinate beta-D-ribonucleotide  (intracellular)
   Genes: CD196_3215 or MetaCyc_GJED_3309_MONOMER

26. hydrogenobyrinic-acid-a,c-diamide:cobalt cobalt-ligase (ADP-forming), EC 6.6.1.2
   H2O + ATP + Co(2+) + hydrogenobyrinate a,c-diamide ⇌ 3 H(+) + ADP + phosphate + cob(II)yrinic acid a,c diamide(4-)  (intracellular)

27. adenosylcobyric acid:(R)-1-aminopropan-2-ol ligase (ADP-forming), EC 6.3.1.10
   H(+) + adenosylcobinamide + ADP + phosphate ⇌ (2R)-2-hydroxypropylammonium + ATP + adenosylcobyrate  (intracellular)
   Genes: CD196_3209

28. adenosylcobinamide amidohydrolase, EC 3.5.1.90
   H2O + adenosylcobinamide ⇌ (2R)-2-hydroxypropylammonium + adenosylcobyrate  (intracellular)
   Genes: CD196_3209

29. Coproporphyrinogen:oxygen oxidoreductase(decarboxylating), EC 1.3.3.3
   2 H(+) + dioxygen + coproporphyrinogen III(4-) ⇌ 2 CO(2) + 2 H2O + protoporphyrinogen(2-)  (intracellular)
   Genes: CD196_2310 or CD196_2583 or MetaCyc_GJED_2673_MONOMER

30. protoporphyrinogen IX:menaquinone oxidoreductase, EC 1.3.5.3
   Protoporphyrin + 3 Menaquinol ⇌ protoporphyrinogen(2-) + 3 Menaquinone  (intracellular)
   Genes: CD196_1602

31. protoporphyrinogen-IX:oxygen oxidoreductase, EC 1.3.3.4
   3 hydrogen peroxide + Protoporphyrin ⇌ protoporphyrinogen(2-) + 3 dioxygen  (intracellular)
   Genes: CD196_1602

32. Fe(II):oxygen oxidoreductase, EC 1.16.3.1
   4 H(+) + 4 Fe(2+) + dioxygen ⇌ 4 Fe(3+) + 2 H2O  (intracellular)
   Genes: CD196_2058

33. Hydroxymethylbilane hydro-lyase(cyclizing), EC 4.2.1.75
   H2O + uroporphyrinogen III(8-) ⇌ preuroporphyrinogen(8-)  (intracellular)
   Genes: CD196_3196

34. porphobilinogen:(4-[2-carboxyethyl]-3-[carboxymethyl]pyrrol-2-yl)methyltransferase (hydrolysing), EC 2.5.1.61, 4.2.1.24, 4.3.1.8
   H2O + 4 porphobilinogen(1-) ⇌ 4 NH4(+) + preuroporphyrinogen(8-)  (intracellular)
   Genes: CD196_3197

35. 5-aminolevulinate hydro-lyase (adding 5-aminolevulinate and cyclizing; porphobilinogen-forming), EC 4.2.1.24
   H(+) + 2 H2O + porphobilinogen(1-) ⇌ 2 5-aminolevulinate  (intracellular)
   Genes: CD196_3195 or MetaCyc_GJED_3289_MONOMER

36. S-Adenosyl-L-methionine:uroporphyrin-III C-methyltransferase, EC 4.99.1.4
   H(+) + 2 H(+) + siroheme ⇌ Fe(2+) + sirohydrochlorin  (intracellular)
   Genes: CD196_3194 or MetaCyc_GJED_3288_MONOMER

37. protoheme ferro-lyase (protoporphyrin-forming), EC 4.99.1.1
   2 H(+) + heme b ⇌ Fe(2+) + Protoporphyrin  (intracellular)

38. S-Adenosyl-L-methionine:uroporphyrin-III C-methyltransferase, EC 1.3.1.76, 2.1.1.107
   H(+) + NADH(2-) + sirohydrochlorin ⇌ NAD(+) + dihydrosirohydrochlorin  (intracellular)
   Genes: CD196_3194

39. sirohydrochlorin cobalt-lyase, EC 4.99.1.3
   H(+) + cobalt-sirohydrochlorin ⇌ Co(2+) + sirohydrochlorin  (intracellular)
   Genes: CD196_3198 or MetaCyc_GJED_3292_MONOMER

40. Precorrin 8X 11,12-methylmutase, EC 5.4.1.2
   H(+) + precorrin-8X(7-) ⇌ hydrogenobyrinate  (intracellular)
   Genes: CD196_3206 or MetaCyc_GJED_3300_MONOMER

41. ATP:cob(I)alamin Co-beta-adenosyltransferase, EC 2.5.1.17
   H(+) + ATP + cob(I)alamin ⇌ triphosphate(4-) + adenosylcobalamin  (intracellular)
   Genes: CD196_1794

42. ATP:L-threonine O-phosphotransferase, EC 2.7.1.177
   H(+) + O-phosphonato-L-threonine(2-) + ADP ⇌ L-threonine zwitterion + ATP  (intracellular)
   Genes: CD196_3207

43. R05221, EC 2.7.1.156
   H(+) + ADP + adenosylcobinamide phosphate(1-) ⇌ ATP + adenosylcobinamide  (intracellular)
   Genes: CD196_3214

44. R06558, EC 2.7.1.156
   H(+) + GTP + adenosylcobinamide ⇌ H(+) + GDP(2-) + adenosylcobinamide phosphate(1-)  (intracellular)
   Genes: CD196_3214